Path2Models BMID000000140709: Fluorobenzoate degradation
Organism: Ochrobactrum anthropi (strain ATCC 49188 / DSM 6882 / NCTC 12168)
2 reactions and 1 gene.
The model assigns no subsystems; reactions are grouped by the KEGG pathway of their KEGG reaction, so a group may be only a fragment of its pathway. Arrows are two-way because the pipeline did not curate directions.

1. 4-fluoromuconolactone lactonohydrolase, EC 3.1.1.45
   H2O + 4-Fluoromuconolactone ⇌ 2 H(+) + maleylacetate + fluoride  (intracellular)
   Genes: Oant_3327

2. 5-fluoromuconolactone lactonohydrolase, EC 3.1.1.45
   H2O + 5-Fluoromuconolactone ⇌ 2 H(+) + maleylacetate + fluoride  (intracellular)
   Genes: Oant_3327